Fructose and mannose metabolism in Desulfobulbus propionicus (strain ATCC 33891 / DSM 2032 / 1pr3)
Subsystem of Path2Models BMID000000141534, a genome-scale metabolic model of Desulfobulbus propionicus (strain ATCC 33891 / DSM 2032 / 1pr3). It holds 14 reactions and 29 genes.
The model assigns no subsystems; reactions are grouped by the KEGG pathway of their KEGG reaction, so a group may be only a fragment of its pathway. Arrows are two-way because the pipeline did not curate directions.

1. D-fructose-1,6-bisphosphate D-glyceraldehyde-3-phosphate-lyase (glycerone-phosphate-forming), EC 4.1.2.13
   D-fructofuranose 1,6-bisphosphate(4-) <=> D-glyceraldehyde 3-phosphate + glycerone phosphate  (intracellular)
   Genes: Despr_0730 or MetaCyc_GH80_741_MONOMER or MetaCyc_GH80_2506_MONOMER

2. D-glyceraldehyde-3-phosphate aldose-ketose-isomerase, EC 5.3.1.1
   glycerone phosphate <=> D-glyceraldehyde 3-phosphate  (intracellular)
   Genes: Despr_0319 or Despr_3149 or MetaCyc_GH80_322_MONOMER or MetaCyc_GH80_3203_MONOMER

3. D-Fructose 1-phosphate D-glyceraldehyde-3-phosphate-lyase, EC 4.1.2.13
   D-glyceraldehyde + glycerone phosphate <=> D-fructofuranose 1-phosphate(2-)  (intracellular)
   Genes: Despr_0730 or MetaCyc_GH80_741_MONOMER or MetaCyc_GH80_2506_MONOMER

4. L-Fuculose-1-phosphate lactaldehyde-lyase, EC 4.1.2.17
   (S)-lactaldehyde + glycerone phosphate <=> L-fuculose 1-phosphate(2-)  (intracellular)
   Genes: Despr_2491 or MetaCyc_GH80_2530_MONOMER

5. ATP:D-fructose-6-phosphate 1-phosphotransferase, EC 2.7.1.11
   H(+) + D-fructofuranose 1,6-bisphosphate(4-) + ADP <=> ATP + beta-D-fructofuranose 6-phosphate(2-)  (intracellular)
   Genes: Despr_0612 or Despr_2594 or Despr_2312 or MetaCyc_GH80_623_MONOMER or MetaCyc_GH80_2634_MONOMER

6. D-Fructose-1,6-bisphosphate 1-phosphohydrolase, EC 3.1.3.11
   H2O + D-fructofuranose 1,6-bisphosphate(4-) <=> beta-D-fructofuranose 6-phosphate(2-) + phosphate  (intracellular)
   Genes: Despr_2312 or Despr_0612 or Despr_2594 or MetaCyc_GH80_2344_MONOMER

7. beta-D-fructose-2,6-bisphosphate 2-phosphohydrolase, EC 3.1.3.25, 3.1.3.46
   H2O + beta-D-fructofuranose 2,6-bisphosphate(4-) <=> beta-D-fructofuranose 6-phosphate(2-) + phosphate  (intracellular)
   Genes: Despr_1987

8. diphosphate:D-fructose-6-phosphate 1-phosphotransferase, EC 2.7.1.90
   H(+) + D-fructofuranose 1,6-bisphosphate(4-) + phosphate <=> diphosphate(3-) + beta-D-fructofuranose 6-phosphate(2-)  (intracellular)
   Genes: Despr_0612 or Despr_2312 or Despr_2594

9. ATP:D-fructose-6-phosphate 2-phosphotransferase, EC 2.7.1.105, 2.7.1.11
   H(+) + beta-D-fructofuranose 2,6-bisphosphate(4-) + ADP <=> ATP + beta-D-fructofuranose 6-phosphate(2-)  (intracellular)
   Genes: MetaCyc_GH80_2016_MONOMER

10. GTP:alpha-D-mannose-1-phosphate guanylyltransferase, EC 2.7.7.13
   H(+) + GTP + alpha-D-mannose 1-phosphate(2-) <=> diphosphate(3-) + GDP-alpha-D-mannose  (intracellular)
   Genes: Despr_0543 or Despr_1028

11. GDP-mannose 4,6-hydro-lyase (GDP-4-dehydro-6-deoxy-D-mannose-forming), EC 4.2.1.47
   H2O + GDP-4-dehydro-6-deoxy-alpha-D-mannose(2-) <=> GDP-alpha-D-mannose  (intracellular)
   Genes: Despr_0532 or MetaCyc_GH80_542_MONOMER

12. GDP:D-mannose-1-phosphate guanylyltransferase, EC 2.7.7.22
   H(+) + GDP-alpha-D-mannose + phosphate <=> H(+) + GDP(2-) + alpha-D-mannose 1-phosphate(2-)  (intracellular)
   Genes: Despr_0543 or Despr_1028 or MetaCyc_GH80_553_MONOMER

13. D-mannose 6-phosphate 1,6-phosphomutase, EC 5.4.2.8
   alpha-D-mannose 1-phosphate(2-) <=> D-mannopyranose 6-phosphate(2-)  (intracellular)
   Genes: Despr_0368 or Despr_0542 or Despr_2814 or MetaCyc_GH80_371_MONOMER or MetaCyc_GH80_552_MONOMER

14. R03234, EC 1.1.1.-
   H(+) + NADPH + L-sorbose 1-phosphate <=> D-glucitol 6-phosphate + NADP(+)  (intracellular)
   Genes: Despr_0976 or Despr_1210

Genes: Despr_0730, MetaCyc_GH80_741_MONOMER, MetaCyc_GH80_2506_MONOMER, Despr_0319, Despr_3149, MetaCyc_GH80_322_MONOMER, MetaCyc_GH80_3203_MONOMER, Despr_0612, Despr_2594, Despr_2312, MetaCyc_GH80_623_MONOMER, MetaCyc_GH80_2634_MONOMER, MetaCyc_GH80_2344_MONOMER, Despr_1987, Despr_0368, Despr_0542, Despr_2814, MetaCyc_GH80_371_MONOMER, MetaCyc_GH80_552_MONOMER, Despr_0532, MetaCyc_GH80_542_MONOMER, Despr_0543, Despr_1028, Despr_2491, MetaCyc_GH80_2530_MONOMER, Despr_0976, Despr_1210, MetaCyc_GH80_553_MONOMER, MetaCyc_GH80_2016_MONOMER